Lysine biosynthesis in Bacteroides cellulosilyticus
Subsystem of 246787.0 (lanl/friendlyNets), a genome-scale metabolic model of Bacteroides cellulosilyticus. It holds 14 reactions and 9 genes.
The model file names no subsystems; reactions are grouped by the subsystem or pathway that their identifiers have in BiGG, VMH, KEGG or MetaCyc, so a group may be only a fragment of its pathway.

- Pyruvate + L-Aspartate4-semialdehyde ⇌ (2S,4S)-4-Hydroxy-2,3,4,5-tetrahydrodipicolinate + H2O + H+ in the cytosol. L-aspartate-4-semialdehyde hydro-lyase [adding pyruvate and cyclizing; (2S,4S)-4-hydroxy-2,3,4,5-tetrahydrodipicolinate-forming] (EC 4.3.3.7), encoded by QUT91709.1.
- H2O + NADP + tetrahydrodipicolinate ⇌ NADPH + H+ + (2S,4S)-4-Hydroxy-2,3,4,5-tetrahydrodipicolinate in the cytosol. 2,3,4,5-tetrahydrodipicolinate:NADP+ 4-oxidoreductase, encoded by QUT89197.1.
- H2O + NAD + tetrahydrodipicolinate ⇌ NADH + H+ + (2S,4S)-4-Hydroxy-2,3,4,5-tetrahydrodipicolinate in the cytosol. 2,3,4,5-tetrahydrodipicolinate:NAD+ 4-oxidoreductase (EC 1.17.1.8), encoded by QUT89197.1.
- LL-2,6-Diaminopimelate ⇌ meso-2,6-Diaminopimelate in the cytosol. LL-2,6-Diaminoheptanedioate 2-epimerase (EC 5.1.1.7), encoded by QUT91803.1.
- UDP-N-acetylmuramoyl-L-alanyl-D-glutamate + ATP + meso-2,6-Diaminopimelate → ADP + Phosphate + H+ + UDP-N-acetylmuramoyl-L-alanyl-D-gamma-glutamyl-meso-2-6-diaminopimelate in the cytosol. UDP-N-acetylmuramoyl-L-alanyl-D-glutamate:(L)-meso-2,6-diaminoheptanedioate gamma-ligase (ADP-forming) (EC 6.3.2.13), encoded by QUT89347.1.
- ATP + Ala-Ala + UDP-N-acetylmuramoyl-L-alanyl-D-gamma-glutamyl-meso-2-6-diaminopimelate → ADP + Phosphate + H+ + UDP-N-acetylmuramoyl-L-alanyl-D-glutamyl-6-carboxy-L-lysyl-D-alanyl- D-alanine in the cytosol. UDP-N-acetylmuramoyl-L-alanyl-D-glutamyl-meso-2,6-diaminoheptanedioate:D-alanyl-D-alanine ligase(ADP-forming) (EC 6.3.2.10, 6.3.2.15), encoded by QUT89508.1 or QUT93214.1.
- H2O + NADP + meso-2,6-Diaminopimelate ⇌ L-2-Amino-6-oxopimelate + NADPH + NH3 + H+ in the cytosol. meso-2,6-diaminoheptanedioate:NADP+ oxidoreductase (deaminating) (EC 1.4.1.16), encoded by QUT90228.1.
- L-2-Amino-6-oxopimelate → H2O + H+ + tetrahydrodipicolinate in the cytosol. rxn03012 (EC 3.5.99.-), no gene assigned.
- NADP + tetrahydrodipicolinate ⇌ NADPH + H+ + Dihydrodipicolinate in the cytosol. 2,3,4,5-Tetrahydrodipicolinate:NADP+ oxidoreductase (EC 1.3.1.26), encoded by QUT89197.1.
- H2O + Acetyl-CoA + tetrahydrodipicolinate → CoA + L-2-Acetamido-6-oxopimelate in the cytosol. Acetyl-CoA:L-2,3,4,5-tetrahydrodipicolinate N2-acetyltransferase (EC 2.3.1.89), no gene assigned.
- L-2-Acetamido-6-oxopimelate + L-Glutamate → N-acetyl-LL-2,6-diaminopimelate + 2-Oxoglutarate in the cytosol. Acetyl-L,L-diaminopimelate aminotransferase (EC 2.6.1.-), no gene assigned.
- 2-Oxoglutarate + LL-2,6-Diaminopimelate → tetrahydrodipicolinate + H2O + L-Glutamate + H+ in the cytosol. LL-2,6-diaminoheptanedioate:2-oxoglutarate aminotransferase (EC 2.6.1.83), encoded by QUT91804.1.
- H2O + N-acetyl-LL-2,6-diaminopimelate → Acetate + LL-2,6-Diaminopimelate in the cytosol. N6-Acetyl-LL-2,6-diaminoheptanedioate amidohydrolase (EC 3.5.1.47), no gene assigned.
- H+ + meso-2,6-Diaminopimelate → CO2 + L-Lysine in the cytosol. meso-2,6-diaminoheptanedioate carboxy-lyase (L-lysine-forming) (EC 4.1.1.20), encoded by QUT92013.1.